Pathway: Degradation of aromatic compounds - Rhodobacterales bacterium HKCCA1288
KEGG pathway rbx01220
Organism: Rhodobacterales bacterium HKCCA1288 (Prokaryotes > Bacteria > Alphaproteobacteria > unclassified Rhodobacterales)
Derived from the reference map by orthology, which does not show that the pathway is active here.
Class: Pathway map

Reactions:
Catechol => 2-Hydroxymuconate semialdehyde. Catechol + Oxygen <=> 2-Hydroxymuconate semialdehyde (R00816, EC 1.13.11.2). Catalysed by catechol 2,3-dioxygenase: I3V23_11285.
4-Methylcatechol => 2-Hydroxy-5-methyl-cis,cis-muconic semialdehyde. 4-Methylcatechol + Oxygen <=> 2-Hydroxy-5-methyl-cis,cis-muconic semialdehyde (R05295, EC 1.13.11.2). Catalysed by catechol 2,3-dioxygenase: I3V23_11285.
trans-Cinnamate => cis-3-(3-Carboxyethenyl)-3,5-cyclohexadiene-1,2-diol. trans-Cinnamate + Oxygen + NADH + H+ <=> cis-3-(3-Carboxyethenyl)-3,5-cyclohexadiene-1,2-diol + NAD+ (R06783, EC 1.14.12.19). Catalysed by 3-phenylpropionate/trans-cinnamate dioxygenase ferredoxin reductase component: I3V23_09735; 3-phenylpropionate/trans-cinnamate dioxygenase ferredoxin component: I3V23_00685.
2-Oxo-2,3-dihydrofuran-5-acetate => 3-Oxoadipate. 2-Oxo-2,3-dihydrofuran-5-acetate + H2O <=> 3-Oxoadipate (R02991, EC 3.1.1.24). Catalysed by 3-oxoadipate enol-lactonase: pcaD (I3V23_03990), pcaD (I3V23_07655).
2-Carboxy-2,5-dihydro-5-oxofuran-2-acetate => 2-Oxo-2,3-dihydrofuran-5-acetate. 2-Carboxy-2,5-dihydro-5-oxofuran-2-acetate <=> 2-Oxo-2,3-dihydrofuran-5-acetate + CO2 (R03470, EC 4.1.1.44). Catalysed by 4-carboxymuconolactone decarboxylase: I3V23_04940.
2,3-Dihydroxytoluene => 2-Hydroxy-6-keto-2,4-heptadienoate. 2,3-Dihydroxytoluene + Oxygen <=> 2-Hydroxy-6-keto-2,4-heptadienoate (R04089, EC 1.13.11.2). Catalysed by catechol 2,3-dioxygenase: I3V23_11285.
3-Vinylcatechol => 2-Hydroxy-6-oxoocta-2,4,7-trienoate. 3-Vinylcatechol + Oxygen <=> 2-Hydroxy-6-oxoocta-2,4,7-trienoate (R05404, EC 1.13.11.2). Catalysed by catechol 2,3-dioxygenase: I3V23_11285.
Phenylpropanoate => cis-3-(Carboxy-ethyl)-3,5-cyclo-hexadiene-1,2-diol. Phenylpropanoate + Oxygen + NADH + H+ <=> cis-3-(Carboxy-ethyl)-3,5-cyclo-hexadiene-1,2-diol + NAD+ (R06782, EC 1.14.12.19). Catalysed by 3-phenylpropionate/trans-cinnamate dioxygenase ferredoxin reductase component: I3V23_09735; 3-phenylpropionate/trans-cinnamate dioxygenase ferredoxin component: I3V23_00685.
1-Hydroxymethylnaphthalene => 1-Naphthaldehyde. 1-Hydroxymethylnaphthalene + NAD+ <=> 1-Naphthaldehyde + NADH + H+ (R06917, EC 1.1.1.1). Catalysed by S-(hydroxymethyl)glutathione dehydrogenase / alcohol dehydrogenase: I3V23_03905.
(2-Naphthyl)methanol => 2-Naphthaldehyde. (2-Naphthyl)methanol + NAD+ <=> 2-Naphthaldehyde + NADH + H+ (R06927, EC 1.1.1.1). Catalysed by S-(hydroxymethyl)glutathione dehydrogenase / alcohol dehydrogenase: I3V23_03905.
